One subsystem of AGORA2 Klebsiella pneumoniae UHKPC22, a genome-scale metabolic model of Klebsiella pneumoniae UHKPC22, version 2.01: 4 reactions and 9 genes.
Reactions are grouped by the subsystem they have in other AGORA2 strains.

1. Diphosphomevalonate Decarboxylase, Cytosol
   (R)-5-Diphosphomevalonate + ATP -> ADP + CO2 + Isopentenyl diphosphate + phosphate  (cytoplasm)
   Genes: WP_002884329.1

2. Isopentenyl-Diphosphate D-Isomerase, EC 5.3.3.2
   Isopentenyl diphosphate <-> Dimethylallyl diphosphate  (cytoplasm)
   Genes: HK38_RS01930 or WP_002916298.1

3. (2E,6E)-farnesyl-diphosphate diphosphate-lyase(alpha-farnesene-forming)
   Farnesyl diphosphate <-> alpha-Farnesene + Diphosphate  (cytoplasm)
   Genes: WP_002913342.1 or HK38_RS16405

4. Mevalonate Kinase (ATP) Cytosol
   ATP + (R)-mevalonate -> (R)-5-phosphonatomevalonate(3-) + ADP + H+  (cytoplasm)
   Genes: WP_004151801.1 or HK38_RS19090 or WP_002890286.1 or WP_004151053.1

Genes: WP_002884329.1, WP_002913342.1, HK38_RS16405, HK38_RS01930, WP_002916298.1, WP_004151801.1, HK38_RS19090, WP_002890286.1, WP_004151053.1

Subsystem: Squalene and cholesterol synthesis